Oxidative Phosphorylation in Hirschia baltica ATCC 49814
Subsystem of KBase model GCF_000023785.1, a genome-scale metabolic model of Hirschia baltica ATCC 49814. It holds 10 reactions and 16 genes.
The model file names no subsystems; reactions are grouped by the subsystem or pathway that their identifiers have in BiGG, VMH, KEGG or MetaCyc, so a group may be only a fragment of its pathway.

1. succinate dehyrdogenase
   FADH2 + Ubiquinone-8 → FAD + H+ + Ubiquinol-8  (cytosol)
   Genes: (HBAL_RS01515 and HBAL_RS01525) or HBAL_RS01505 or HBAL_RS01510

2. quinone reductase, EC 1.6.5.2, 1.6.5.3
   NADH + H+ + 2-Demethylmenaquinone 8 → NAD + 2-Demethylmenaquinol 8  (cytosol)
   Genes: HBAL_RS13040 and HBAL_RS14250

3. NAD(P) transhydrogenase, EC 1.6.1.1
   NADH [cytosol] + NADP [cytosol] + 2 H+ [extracellular space] ⇌ NAD [cytosol] + NADPH [cytosol] + 2 H+ [cytosol]
   Genes: HBAL_RS14815 and HBAL_RS14810 and HBAL_RS14820

4. lactate oxidation, EC 1.1.2.3
   L-Lactate + Ubiquinone-8 → Pyruvate + Ubiquinol-8  (cytosol)
   Genes: HBAL_RS13900 and HBAL_RS13500

5. Nitrate reductase (Ubiquinol-8), EC 1.7.99.4
   2 H+ [cytosol] + Nitrate [cytosol] + Ubiquinol-8 [cytosol] → H2O [cytosol] + 2 H+ [extracellular space] + Nitrite [cytosol] + Ubiquinone-8 [cytosol]
   Genes: HBAL_RS13995

6. Nitrate reductase (Menaquinol-8)
   2 H+ [cytosol] + Nitrate [cytosol] + Menaquinol 8 [cytosol] ⇌ H2O [cytosol] + 2 H+ [extracellular space] + Nitrite [cytosol] + Menaquinone 8 [cytosol]
   Genes: HBAL_RS14005 or HBAL_RS13995

7. NADH dehydrogenase (menaquinone-8 & 0 protons), EC 1.6.5.3
   NADH + H+ + Menaquinone 8 → NAD + Menaquinol 8  (cytosol)
   Genes: HBAL_RS13040 and HBAL_RS14250

8. cytochrome oxidase bd (menaquinol-8: 2 protons)
   0.5 O2 [cytosol] + 2 H+ [cytosol] + Menaquinol 8 [cytosol] → H2O [cytosol] + 2 H+ [extracellular space] + Menaquinone 8 [cytosol]
   Genes: HBAL_RS03755 or HBAL_RS03750 or HBAL_RS01505

9. glycerol-3-phosphate dehydrogenase (menaquinone-8), EC 1.1.99.5
   Glycerol-3-phosphate + Menaquinone 8 → Glycerone-phosphate + Menaquinol 8  (cytosol)
   Genes: HBAL_RS14205

10. L-Lactate dehydrogenase (menaquinone), EC 1.1.2.3
   L-Lactate + Menaquinone 8 → Pyruvate + Menaquinol 8  (cytosol)
   Genes: HBAL_RS13900 and HBAL_RS13500

Genes: HBAL_RS01515, HBAL_RS01525, HBAL_RS01505, HBAL_RS01510, HBAL_RS13040, HBAL_RS14250, HBAL_RS14815, HBAL_RS14810, HBAL_RS14820, HBAL_RS13900, HBAL_RS13500, HBAL_RS14205, HBAL_RS14005, HBAL_RS13995, HBAL_RS03755, HBAL_RS03750